# Metabolic pathways - Filifactor alocis (part 3 of 3)
KEGG pathway faa01100
Organism: Filifactor alocis (Prokaryotes > Bacteria > Clostridia > Filifactor)
The steps and any description are KEGG's general ones. This genome's genes are matched to them by orthology.
Only part of this genome's gene assignments is listed here.

Further reactions
* Deoxyguanosine <=> Guanine. Deoxyguanosine + Orthophosphate <=> Guanine + 2-Deoxy-D-ribose 1-phosphate (R01969, EC 2.4.2.1). Catalysed by purine-nucleoside phosphorylase: HMPREF0389_01007.
* GTP <=> dGTP. GTP + Formate <=> dGTP + CO2 + H2O (R11633, EC 1.1.98.6). Catalysed by ribonucleoside-triphosphate reductase (formate): nrdD (HMPREF0389_00915).
* Folinic acid <=> 5,10-Methenyltetrahydrofolate. ATP + Folinic acid + H+ <=> ADP + Orthophosphate + 5,10-Methenyltetrahydrofolate (R02301, EC 6.3.3.2). Catalysed by 5-formyltetrahydrofolate cyclo-ligase: HMPREF0389_00523.
* Tetrahydrofolate <=> 10-Formyltetrahydrofolate. L-Methionyl-tRNA + 10-Formyltetrahydrofolate <=> Tetrahydrofolate + N-Formylmethionyl-tRNA (R03940, EC 2.1.2.9). Catalysed by methionyl-tRNA formyltransferase: fmt (HMPREF0389_01002).
* Tetrahydrofolate <=> 5,10-Methenyltetrahydrofolate. 5'-Phosphoribosylglycinamide + 5,10-Methenyltetrahydrofolate + H2O <=> 5'-Phosphoribosyl-N-formylglycinamide + Tetrahydrofolate (R04326, EC 2.1.2.2). Catalysed by phosphoribosylglycinamide formyltransferase 1: HMPREF0389_00496.
* L-Methionine <=> Methanethiol. O-Acetyl-L-homoserine + Methanethiol <=> L-Methionine + Acetate (R00651, EC 2.5.1.49). Catalysed by O-acetylhomoserine (thiol)-lyase: HMPREF0389_00871.
* Thiosulfate <=> Sulfite. Thiosulfate + Cyanide ion <=> Sulfite + Thiocyanate (R01931, EC 2.8.1.1). Catalysed by thiosulfate sulfurtransferase: HMPREF0389_01202.
* Adenosine <=> Adenine. Adenosine + Orthophosphate <=> Adenine + alpha-D-Ribose 1-phosphate (R01561, EC 2.4.2.1). Catalysed by purine-nucleoside phosphorylase: HMPREF0389_01007.
* AMP <=> Adenine. AMP + Diphosphate <=> Adenine + 5-Phospho-alpha-D-ribose 1-diphosphate (R00190, EC 2.4.2.7). Catalysed by adenine phosphoribosyltransferase: apt (HMPREF0389_00470).
* dATP <=> dADP. dATP + Pyruvate <=> dADP + Phosphoenolpyruvate (R01138, EC 2.7.1.40). Catalysed by pyruvate kinase: pyk.
* dADP <=> dAMP. ATP + dAMP <=> ADP + dADP (R01547, EC 2.7.4.3). Catalysed by adenylate kinase: HMPREF0389_00826.
* Deoxyadenosine <=> Adenine. Deoxyadenosine + Orthophosphate <=> Adenine + 2-Deoxy-D-ribose 1-phosphate (R02557, EC 2.4.2.1). Catalysed by purine-nucleoside phosphorylase: HMPREF0389_01007.
* ATP <=> dATP. ATP + Formate <=> dATP + CO2 + H2O (R11634, EC 1.1.98.6). Catalysed by ribonucleoside-triphosphate reductase (formate): nrdD.
* L-Methionine <=> Methanethiol. L-Methionine + H2O <=> Methanethiol + Ammonia + 2-Oxobutanoate (R00654, EC 4.4.1.11). Catalysed by methionine-gamma-lyase: HMPREF0389_00696.
* 1-(5'-Phosphoribosyl)-5-amino-4-imidazolecarboxamide <=> 5-Amino-4-imidazolecarboxyamide. 1-(5'-Phosphoribosyl)-5-amino-4-imidazolecarboxamide + Diphosphate <=> 5-Amino-4-imidazolecarboxyamide + 5-Phospho-alpha-D-ribose 1-diphosphate (R04378, EC 2.4.2.7). Catalysed by adenine phosphoribosyltransferase: apt.
* Hypoxanthine <=> Deoxyinosine. Deoxyinosine + Orthophosphate <=> Hypoxanthine + 2-Deoxy-D-ribose 1-phosphate (R02748, EC 2.4.2.1). Catalysed by purine-nucleoside phosphorylase: HMPREF0389_01007.
* IMP <=> Hypoxanthine. IMP + Diphosphate <=> Hypoxanthine + 5-Phospho-alpha-D-ribose 1-diphosphate (R01132, EC 2.4.2.8). Catalysed by hypoxanthine phosphoribosyltransferase: hpt.
* Dimethylallyl diphosphate <=> tRNA containing 6-isopentenyladenosine. Dimethylallyl diphosphate + tRNA adenine <=> Diphosphate + tRNA containing 6-isopentenyladenosine (R01122, EC 2.5.1.75). Catalysed by tRNA dimethylallyltransferase: miaA (HMPREF0389_00569).
* D-Fructose 1-phosphate <=> Glycerone phosphate. D-Fructose 1-phosphate <=> Glycerone phosphate + D-Glyceraldehyde (R02568, EC 4.1.2.13). Catalysed by fructose-bisphosphate aldolase, class I: HMPREF0389_00042.
* Cytidine <=> Uridine. Cytidine + H2O <=> Uridine + Ammonia (R01878, EC 3.5.4.5). Catalysed by cytidine deaminase: cdd (HMPREF0389_01014).
* Cytidine <=> Cytosine. Cytidine + Orthophosphate <=> Cytosine + alpha-D-Ribose 1-phosphate (R02296, EC 2.4.2.2). Catalysed by pyrimidine-nucleoside phosphorylase: pyn.
* CMP <=> Cytidine. ATP + Cytidine <=> ADP + CMP (R00513, EC 2.7.1.48). Catalysed by uridine kinase: HMPREF0389_00116.
* CMP <=> Cytidine. UTP + Cytidine <=> UDP + CMP (R00516). Catalysed by uridine kinase: HMPREF0389_00116.
* CMP <=> Cytidine. GTP + Cytidine <=> GDP + CMP (R00517, EC 2.7.1.48). Catalysed by uridine kinase: HMPREF0389_00116.
* CMP <=> Cytidine. dATP + Cytidine <=> dADP + CMP (R01548). Catalysed by uridine kinase: HMPREF0389_00116.
* CMP <=> Cytidine. dGTP + Cytidine <=> dGDP + CMP (R02091). Catalysed by uridine kinase: HMPREF0389_00116.
* CMP <=> Cytidine. dCTP + Cytidine <=> dCDP + CMP (R02371). Catalysed by uridine kinase: HMPREF0389_00116.
* CMP <=> Cytidine. dUTP + Cytidine <=> dUDP + CMP (R02372). Catalysed by uridine kinase: HMPREF0389_00116.
* CDP <=> CMP. ATP + CMP <=> ADP + CDP (R00512, EC 2.7.4.25). Catalysed by CMP/dCMP kinase: cmk (HMPREF0389_00756).
* dCTP <=> dUTP. dCTP + H2O <=> dUTP + Ammonia (R02325, EC 3.5.4.13). Catalysed by dCTP deaminase: dcd (HMPREF0389_00105).
* dUDP <=> dUMP. ATP + dUMP <=> ADP + dUDP (R02098, EC 2.7.4.9). Catalysed by dTMP kinase: HMPREF0389_00587.
* dUTP <=> UTP. UTP + Formate <=> dUTP + CO2 + H2O (R11635, EC 1.1.98.6). Catalysed by ribonucleoside-triphosphate reductase (formate): nrdD.
* CTP <=> dCTP. CTP + Formate <=> dCTP + CO2 + H2O (R11636, EC 1.1.98.6). Catalysed by ribonucleoside-triphosphate reductase (formate): nrdD.
* Glutaconyl-1-CoA <=> Crotonoyl-CoA. Glutaconyl-1-CoA <=> Crotonoyl-CoA + CO2 (R03028, EC 7.2.4.5). Catalysed by glutaconyl-CoA decarboxylase subunit alpha: gcdA (HMPREF0389_01471); carboxybiotin decarboxylase: HMPREF0389_01468, HMPREF0389_01641.
* L-Serine <=> Dehydroalanine. L-Serine <=> Dehydroalanine + H2O (R00590, EC 4.3.1.17). Catalysed by L-serine dehydratase: sdaAB, sdaAA.
* L-Serine <=> 5,10-Methylenetetrahydromethanopterin. L-Serine + 5,6,7,8-Tetrahydromethanopterin <=> 5,10-Methylenetetrahydromethanopterin + Glycine + H2O (R09099, EC 2.1.2.1). Catalysed by glycine hydroxymethyltransferase: glyA.
* Hydroxyproline <=> L-1-Pyrroline-3-hydroxy-5-carboxylate. Hydroxyproline + NAD+ <=> L-1-Pyrroline-3-hydroxy-5-carboxylate + NADH + H+ (R03291, EC 1.5.1.2). Catalysed by pyrroline-5-carboxylate reductase: proC.
* Hydroxyproline <=> L-1-Pyrroline-3-hydroxy-5-carboxylate. Hydroxyproline + NADP+ <=> L-1-Pyrroline-3-hydroxy-5-carboxylate + NADPH + H+ (R03293, EC 1.5.1.2). Catalysed by pyrroline-5-carboxylate reductase: proC.
* alpha-D-Ribose 1-phosphate <=> D-Ribose 5-phosphate (R01057, EC 5.4.2.2). Catalysed by phosphoglucomutase: HMPREF0389_00891.
* UMP <=> Uracil. UMP + Diphosphate <=> Uracil + 5-Phospho-alpha-D-ribose 1-diphosphate (R00966, EC 2.4.2.9). Catalysed by uracil phosphoribosyltransferase: upp (HMPREF0389_00433); pyrimidine operon attenuation protein / uracil phosphoribosyltransferase: HMPREF0389_00448.
* UMP <=> Uridine. UTP + Uridine <=> UDP + UMP (R00967). Catalysed by uridine kinase: HMPREF0389_00116.
* UMP <=> Uridine. GTP + Uridine <=> GDP + UMP (R00968, EC 2.7.1.48). Catalysed by uridine kinase: HMPREF0389_00116.
* UMP <=> Uridine. ITP + Uridine <=> IDP + UMP (R00970). Catalysed by uridine kinase: HMPREF0389_00116.
* UMP <=> Uridine. dGTP + Uridine <=> dGDP + UMP (R01880). Catalysed by uridine kinase: HMPREF0389_00116.
* UMP <=> Uridine. dTTP + Uridine <=> dTDP + UMP (R02097). Catalysed by uridine kinase: HMPREF0389_00116.
* UMP <=> Uridine. dCTP + Uridine <=> dCDP + UMP (R02327). Catalysed by uridine kinase: HMPREF0389_00116.
* UMP <=> Uridine. dUTP + Uridine <=> dUDP + UMP (R02332). Catalysed by uridine kinase: HMPREF0389_00116.
* Thiamin diphosphate <=> Thiamin monophosphate. Thiamin diphosphate + H2O <=> Thiamin monophosphate + Orthophosphate (R00615, EC 3.6.1.-). Catalysed by ribosome biogenesis GTPase / thiamine phosphate phosphatase: rsgA.
* Thiamin diphosphate <=> Thiamin triphosphate. Thiamin diphosphate + ADP <=> Thiamin triphosphate + AMP (R11319, EC 2.7.4.3). Catalysed by adenylate kinase: HMPREF0389_00826.
* meso-2,6-Diaminoheptanedioate <=> UDP-N-acetylmuramoyl-L-alanyl-gamma-D-glutamyl-meso-2,6-diaminopimelate. ATP + UDP-N-acetylmuramoyl-L-alanyl-D-glutamate + meso-2,6-Diaminoheptanedioate <=> ADP + Orthophosphate + UDP-N-acetylmuramoyl-L-alanyl-gamma-D-glutamyl-meso-2,6-diaminopimelate (R02788, EC 6.3.2.13). Catalysed by UDP-N-acetylmuramoyl-L-alanyl-D-glutamate--2,6-diaminopimelate ligase: murE (HMPREF0389_00596).
* UDP-N-acetylmuramoyl-L-alanyl-gamma-D-glutamyl-meso-2,6-diaminopimelate <=> UDP-N-acetylmuramoyl-L-alanyl-D-glutamyl-6-carboxy-L-lysyl-D-alanyl-D-alanine. ATP + UDP-N-acetylmuramoyl-L-alanyl-gamma-D-glutamyl-meso-2,6-diaminopimelate + D-Alanyl-D-alanine <=> ADP + Orthophosphate + UDP-N-acetylmuramoyl-L-alanyl-D-glutamyl-6-carboxy-L-lysyl-D-alanyl-D-alanine (R04617, EC 6.3.2.10). Catalysed by UDP-N-acetylmuramoyl-tripeptide--D-alanyl-D-alanine ligase: murF (HMPREF0389_00304).
* UDP-N-acetylmuramoyl-L-alanyl-D-glutamyl-6-carboxy-L-lysyl-D-alanyl-D-alanine <=> Undecaprenyl-diphospho-N-acetylmuramoyl-L-alanyl-D-glutamyl-meso-2,6-diaminopimeloyl-D-alanyl-D-alanine. UDP-N-acetylmuramoyl-L-alanyl-D-glutamyl-6-carboxy-L-lysyl-D-alanyl-D-alanine + di-trans,poly-cis-Undecaprenyl phosphate <=> UMP + Undecaprenyl-diphospho-N-acetylmuramoyl-L-alanyl-D-glutamyl-meso-2,6-diaminopimeloyl-D-alanyl-D-alanine (R05630, EC 2.7.8.13). Catalysed by phospho-N-acetylmuramoyl-pentapeptide-transferase: mraY (HMPREF0389_00305).
* Undecaprenyl-diphospho-N-acetylmuramoyl-L-alanyl-D-glutamyl-meso-2,6-diaminopimeloyl-D-alanyl-D-alanine <=> Undecaprenyl-diphospho-N-acetylmuramoyl-(N-acetylglucosamine)-L-alanyl-D-glutamyl-meso-2,6-diaminopimeloyl-D-alanyl-D-alanine. Undecaprenyl-diphospho-N-acetylmuramoyl-L-alanyl-D-glutamyl-meso-2,6-diaminopimeloyl-D-alanyl-D-alanine + UDP-N-acetyl-alpha-D-glucosamine <=> Undecaprenyl-diphospho-N-acetylmuramoyl-(N-acetylglucosamine)-L-alanyl-D-glutamyl-meso-2,6-diaminopimeloyl-D-alanyl-D-alanine + UDP (R05032, EC 2.4.1.227). Catalysed by UDP-N-acetylglucosamine--N-acetylmuramyl-(pentapeptide) pyrophosphoryl-undecaprenol N-acetylglucosamine transferase: murG (HMPREF0389_00308).
* D-Glucuronolactone <=> D-Glucarate. D-Glucuronolactone + NAD+ + 2 H2O <=> D-Glucarate + NADH + H+ (R02957, EC 1.2.1.3). Catalysed by aldehyde dehydrogenase (NAD+): HMPREF0389_01027.
* Indole-3-acetaldehyde <=> Indole-3-acetate. Indole-3-acetaldehyde + NAD+ + H2O <=> Indole-3-acetate + NADH + H+ (R02678, EC 1.2.1.3). Catalysed by aldehyde dehydrogenase (NAD+): HMPREF0389_01027.
* Nicotinate D-ribonucleotide <=> Nicotinate. Nicotinate D-ribonucleotide + Diphosphate + ADP + Orthophosphate <=> Nicotinate + 5-Phospho-alpha-D-ribose 1-diphosphate + ATP + H2O + H+ (R01724, EC 6.3.4.21). Catalysed by nicotinate phosphoribosyltransferase: pncB (HMPREF0389_00101).
* Nicotinate <=> Nicotinamide. Nicotinamide + H2O <=> Nicotinate + Ammonia (R01268, EC 3.5.1.19). Catalysed by nicotinamidase/pyrazinamidase: HMPREF0389_00679.
* Nicotinate D-ribonucleoside <=> Nicotinate. Nicotinate D-ribonucleoside + Orthophosphate <=> Nicotinate + alpha-D-Ribose 1-phosphate + H+ (R02295, EC 2.4.2.1). Catalysed by purine-nucleoside phosphorylase: HMPREF0389_01007.
* NAD+ <=> NADP+. ATP + NAD+ <=> ADP + NADP+ (R00104, EC 2.7.1.23). Catalysed by NAD+ kinase: HMPREF0389_00033.
* NAD+ <=> Nicotinamide. NAD+ + Histone N6-acetyl-L-lysine + H2O <=> Nicotinamide + Histone-L-lysine + O-Acetyl-ADP-ribose + H+ (R10633, EC 2.3.1.286). Catalysed by NAD-dependent protein deacetylase/lipoamidase: HMPREF0389_00502.
* NAD+ <=> Nicotinamide. NAD+ + Protein N6-acetyl-L-lysine + H2O <=> Nicotinamide + Protein lysine + O-Acetyl-ADP-ribose + H+ (R10634, EC 2.3.1.286). Catalysed by NAD-dependent protein deacetylase/lipoamidase: HMPREF0389_00502.
* dGDP <=> dGTP. dGTP + Pyruvate <=> dGDP + Phosphoenolpyruvate (R01858, EC 2.7.1.40). Catalysed by pyruvate kinase: pyk.
* dGDP <=> dGMP. ATP + dGMP <=> ADP + dGDP (R02090, EC 2.7.4.8). Catalysed by guanylate kinase: gmk.
* dCDP <=> dCMP. ATP + dCMP <=> ADP + dCDP (R01665, EC 2.7.4.25). Catalysed by CMP/dCMP kinase: cmk.
* L-Alanine <=> D-Alanine (R00401, EC 5.1.1.1). Catalysed by alanine racemase: alr (HMPREF0389_00347), alr (HMPREF0389_01376).
* L-Citrulline <=> L-Arginine. L-Arginine + H2O <=> L-Citrulline + Ammonia (R00552, EC 3.5.3.6). Catalysed by arginine deiminase: HMPREF0389_01353, arcA (HMPREF0389_01584).
* Indole <=> L-Tryptophan. L-Serine + Indole <=> L-Tryptophan + H2O (R00674, EC 4.2.1.20). Catalysed by tryptophan synthase beta chain: trpB.
* Pyridoxamine phosphate <=> Pyridoxamine. ATP + Pyridoxamine <=> ADP + Pyridoxamine phosphate (R02493, EC 2.7.1.35). Catalysed by pyridoxine kinase: HMPREF0389_00428.
* O-Phospho-L-serine <=> L-Cysteine. O-Phospho-L-serine + Hydrogen sulfide <=> L-Cysteine + Orthophosphate (R07274, EC 2.5.1.47). Catalysed by cysteine synthase: cysK.
* Thymine <=> Thymidine. Thymidine + Orthophosphate <=> Thymine + 2-Deoxy-D-ribose 1-phosphate (R01570, EC 2.4.2.2). Catalysed by pyrimidine-nucleoside phosphorylase: pyn.
* Thymidine <=> dTMP. ATP + Thymidine <=> ADP + dTMP (R01567, EC 2.7.1.21). Catalysed by thymidine kinase: tdk (HMPREF0389_01526).
* 7,8-Diaminononanoate <=> 8-Amino-7-(carboxyamino)nonanoate. 7,8-Diaminononanoate + CO2 <=> 8-Amino-7-(carboxyamino)nonanoate (R12933, EC 6.3.3.3). Catalysed by dethiobiotin synthetase: bioD.
* Biotin <=> Biotinyl-5'-AMP. ATP + Biotin <=> Diphosphate + Biotinyl-5'-AMP (R01074, EC 6.3.4.15). Catalysed by BirA family transcriptional regulator, biotin operon repressor / biotin---[acetyl-CoA-carboxylase] ligase: HMPREF0389_00143.
* Biotinyl-5'-AMP <=> Holo-[carboxylase]. Biotinyl-5'-AMP + Apo-[carboxylase] <=> AMP + Holo-[carboxylase] (R05145, EC 6.3.4.15). Catalysed by BirA family transcriptional regulator, biotin operon repressor / biotin---[acetyl-CoA-carboxylase] ligase: HMPREF0389_00143.
* S-Adenosyl-L-homocysteine <=> S-Inosyl-L-homocysteine. S-Adenosyl-L-homocysteine + H2O <=> S-Inosyl-L-homocysteine + Ammonia (R00193, EC 3.5.4.28). Catalysed by 5-methylthioadenosine/S-adenosylhomocysteine deaminase: HMPREF0389_00514.
* Propanoate <=> Propanoyl-CoA. ATP + Propanoate + CoA <=> ADP + Orthophosphate + Propanoyl-CoA (R00920, EC 6.2.1.13). Catalysed by acetate---CoA ligase (ADP-forming) subunit alpha: HMPREF0389_00226.
* Propanoate <=> Propanoyl phosphate. ATP + Propanoate <=> ADP + Propanoyl phosphate (R01353, EC 2.7.2.1). Catalysed by acetate kinase: ackA.
* D-Tagatose 6-phosphate <=> D-Tagatose 1,6-bisphosphate. D-Tagatose 6-phosphate + ATP <=> D-Tagatose 1,6-bisphosphate + ADP (R03236, EC 2.7.1.11). Catalysed by 6-phosphofructokinase 1: pfkA.
* D-Tagatose 6-phosphate <=> D-Tagatose 1,6-bisphosphate. CTP + D-Tagatose 6-phosphate <=> CDP + D-Tagatose 1,6-bisphosphate (R03237, EC 2.7.1.11). Catalysed by 6-phosphofructokinase 1: pfkA.
* D-Tagatose 6-phosphate <=> D-Tagatose 1,6-bisphosphate. UTP + D-Tagatose 6-phosphate <=> UDP + D-Tagatose 1,6-bisphosphate (R03238, EC 2.7.1.11). Catalysed by 6-phosphofructokinase 1: pfkA.
* D-Tagatose 6-phosphate <=> D-Tagatose 1,6-bisphosphate. ITP + D-Tagatose 6-phosphate <=> IDP + D-Tagatose 1,6-bisphosphate (R03239, EC 2.7.1.11). Catalysed by 6-phosphofructokinase 1: pfkA.
* Glycerone <=> Glycerol. Glycerol + NAD+ <=> Glycerone + NADH + H+ (R01034, EC 1.1.1.6). Catalysed by glycerol dehydrogenase: HMPREF0389_00676.
* 4-Aminobutyraldehyde <=> 4-Aminobutanoate. 4-Aminobutyraldehyde + NADP+ + H2O <=> 4-Aminobutanoate + NADPH + H+ (R01986, EC 1.2.1.3). Catalysed by aldehyde dehydrogenase (NAD+): HMPREF0389_01027.
* 4-Aminobutyraldehyde <=> 4-Aminobutanoate. 4-Aminobutyraldehyde + NAD+ + H2O <=> 4-Aminobutanoate + NADH + H+ (R02549, EC 1.2.1.3). Catalysed by aldehyde dehydrogenase (NAD+): HMPREF0389_01027.
* 3'-Phosphoadenylyl sulfate <=> Adenylyl sulfate. 3'-Phosphoadenylyl sulfate + H2O <=> Adenylyl sulfate + Orthophosphate (R00508, EC 3.1.3.7). Catalysed by bifunctional oligoribonuclease and PAP phosphatase NrnA: HMPREF0389_00330.
* sn-Glycerol 3-phosphate <=> Glycerone phosphate. sn-Glycerol 3-phosphate + NAD+ <=> Glycerone phosphate + NADH + H+ (R00842, EC 1.1.1.94). Catalysed by glycerol-3-phosphate dehydrogenase (NAD(P)+): HMPREF0389_00730.
* sn-Glycerol 3-phosphate <=> Glycerone phosphate. sn-Glycerol 3-phosphate + NADP+ <=> Glycerone phosphate + NADPH + H+ (R00844, EC 1.1.1.94). Catalysed by glycerol-3-phosphate dehydrogenase (NAD(P)+): HMPREF0389_00730.
* sn-Glycerol 3-phosphate <=> 1-Acyl-sn-glycerol 3-phosphate. Acyl phosphate + sn-Glycerol 3-phosphate <=> 1-Acyl-sn-glycerol 3-phosphate + Orthophosphate (R12241, EC 2.3.1.275). Catalysed by acyl phosphate:glycerol-3-phosphate acyltransferase: plsY (HMPREF0389_01729).
* 1,2-Diacyl-sn-glycerol <=> 3-D-Glucosyl-1,2-diacylglycerol. UDP-glucose + 1,2-Diacyl-sn-glycerol <=> UDP + 3-D-Glucosyl-1,2-diacylglycerol (R02689, EC 2.4.1.315). Catalysed by processive 1,2-diacylglycerol beta-glucosyltransferase: HMPREF0389_00538.
* 3-D-Glucosyl-1,2-diacylglycerol <=> Diglucosyldiacylglycerol. 3-D-Glucosyl-1,2-diacylglycerol + UDP-glucose <=> Diglucosyldiacylglycerol + UDP (R04377, EC 2.4.1.315). Catalysed by processive 1,2-diacylglycerol beta-glucosyltransferase: HMPREF0389_00538.
* CDP-diacylglycerol <=> Phosphatidylglycerophosphate. CDP-diacylglycerol + sn-Glycerol 3-phosphate <=> CMP + Phosphatidylglycerophosphate (R01801, EC 2.7.8.5). Catalysed by CDP-diacylglycerol---glycerol-3-phosphate 3-phosphatidyltransferase: pgsA (HMPREF0389_00052).
* Cardiolipin <=> Phosphatidylglycerol. 2 Phosphatidylglycerol <=> Cardiolipin + Glycerol (R07390, EC 2.7.8.-). Catalysed by cardiolipin synthase A/B: HMPREF0389_01530.
* Cys-Gly <=> Glycine + L-Cysteine. Cys-Gly + H2O <=> L-Cysteine + Glycine (R00899, EC 3.4.11.1, 3.4.13.-). Catalysed by leucyl aminopeptidase: HMPREF0389_01358; dipeptidase D: pepD (HMPREF0389_00126), pepD (HMPREF0389_00773).
* R-S-Cysteinylglycine <=> S-Substituted L-cysteine. R-S-Cysteinylglycine + H2O <=> S-Substituted L-cysteine + Glycine (R04951, EC 3.4.11.1, 3.4.13.-). Catalysed by leucyl aminopeptidase: HMPREF0389_01358; dipeptidase D: pepD.
* Glutathione disulfide <=> Glutathione. Hydrogen peroxide + 2 Glutathione <=> Glutathione disulfide + 2 H2O (R00274, EC 1.11.1.9). Catalysed by glutathione peroxidase: HMPREF0389_01233.
* Nitroalkane <=> Nitrite. Ethylnitronate + Oxygen + Reduced FMN <=> Acetaldehyde + Nitrite + FMN + H2O (R00025, EC 1.13.12.16). Catalysed by nitronate monooxygenase: HMPREF0389_00932.
* L-Asparagine <=> L-Aspartate. ATP + L-Aspartate + Ammonia <=> AMP + Diphosphate + L-Asparagine (R00483, EC 6.3.1.1). Catalysed by aspartate--ammonia ligase: asnA (HMPREF0389_00477).
* L-Asparagine <=> L-Aspartate. L-Asparagine + H2O <=> L-Aspartate + Ammonia (R00485, EC 3.5.1.1). Catalysed by L-asparaginase: HMPREF0389_00902.
* D-Ribose <=> D-Ribose 5-phosphate. ATP + D-Ribose <=> ADP + D-Ribose 5-phosphate (R01051, EC 2.7.1.15). Catalysed by ribokinase: rbsK (HMPREF0389_00291).
* ADP-ribose <=> D-Ribose 5-phosphate. ADP-ribose + H2O <=> AMP + D-Ribose 5-phosphate (R01054, EC 3.6.1.13, 3.6.1.-). Catalysed by ADP-ribose diphosphatase: HMPREF0389_00507.
* O-Acetyl-L-homoserine <=> L-Homocysteine. O-Acetyl-L-homoserine + Hydrogen sulfide <=> L-Homocysteine + Acetate (R01287, EC 2.5.1.49). Catalysed by O-acetylhomoserine (thiol)-lyase: HMPREF0389_00871.
* (R)-S-Lactoylglutathione <=> (R)-Lactate. (R)-S-Lactoylglutathione + H2O <=> Glutathione + (R)-Lactate (R01736, EC 3.1.2.6). Catalysed by hydroxyacylglutathione hydrolase: HMPREF0389_00215, HMPREF0389_00467.
* O-Acetyl-L-homoserine <=> L-Homoserine. Acetyl-CoA + L-Homoserine <=> CoA + O-Acetyl-L-homoserine (R01776, EC 2.3.1.31). Catalysed by homoserine O-succinyltransferase/O-acetyltransferase: metA.
* O-Acetyl-L-homoserine <=> L-Homocysteine. O-Acetyl-L-homoserine + Thiosulfate + Thioredoxin + H+ <=> L-Homocysteine + Sulfite + Thioredoxin disulfide + Acetate (R02026). Catalysed by O-acetylhomoserine (thiol)-lyase: HMPREF0389_00871.
* Imidazole-4-acetaldehyde <=> Imidazole-4-acetate. Imidazole-4-acetaldehyde + NAD+ + H2O <=> Imidazole-4-acetate + NADH + H+ (R04065, EC 1.2.1.3). Catalysed by aldehyde dehydrogenase (NAD+): HMPREF0389_01027.
* (S)-Lactaldehyde <=> Methylglyoxal. (S)-Lactaldehyde + NAD+ <=> Methylglyoxal + NADH + H+ (R10715, EC 1.1.1.6). Catalysed by glycerol dehydrogenase: HMPREF0389_00676.
* Nicotinamide-beta-riboside <=> Nicotinamide. Nicotinamide-beta-riboside + Orthophosphate <=> Nicotinamide + alpha-D-Ribose 1-phosphate (R02294, EC 2.4.2.1). Catalysed by purine-nucleoside phosphorylase: HMPREF0389_01007.
* Nicotinamide D-ribonucleotide <=> NAD+. ATP + Nicotinamide D-ribonucleotide <=> Diphosphate + NAD+ (R00137, EC 2.7.7.18). Catalysed by nicotinate-nucleotide adenylyltransferase: nadD.
* Deoxycytidine <=> Deoxyuridine. Deoxycytidine + H2O <=> Deoxyuridine + Ammonia (R02485, EC 3.5.4.5). Catalysed by cytidine deaminase: cdd.
* Deoxyuridine <=> dUMP. ATP + Deoxyuridine <=> ADP + dUMP (R02099, EC 2.7.1.21). Catalysed by thymidine kinase: tdk.
* Deoxyuridine <=> Uracil. Deoxyuridine + Orthophosphate <=> Uracil + 2-Deoxy-D-ribose 1-phosphate (R02484, EC 2.4.2.2, 2.4.2.1). Catalysed by pyrimidine-nucleoside phosphorylase: pyn; purine-nucleoside phosphorylase: HMPREF0389_01007.
* 2-Deoxy-D-ribose 5-phosphate <=> D-Glyceraldehyde 3-phosphate. 2-Deoxy-D-ribose 5-phosphate <=> D-Glyceraldehyde 3-phosphate + Acetaldehyde (R01066, EC 4.1.2.4). Catalysed by deoxyribose-phosphate aldolase: deoC (HMPREF0389_01009).
* 2-Deoxy-D-ribose 5-phosphate <=> Deoxyribose. 2-Deoxy-D-ribose 5-phosphate + ADP <=> Deoxyribose + ATP (R02750, EC 2.7.1.15). Catalysed by ribokinase: rbsK.
* 3-Oxoacyl-[acyl-carrier protein] <=> (3R)-3-Hydroxyacyl-[acyl-carrier protein]. (3R)-3-Hydroxyacyl-[acyl-carrier protein] + NADP+ <=> 3-Oxoacyl-[acyl-carrier protein] + NADPH + H+ (R02767, EC 1.1.1.100). Catalysed by 3-oxoacyl-[acyl-carrier protein] reductase: HMPREF0389_00904, fabG, HMPREF0389_01112.
* (3R)-3-Hydroxyacyl-[acyl-carrier protein] <=> trans-2,3-Dehydroacyl-[acyl-carrier protein]. (3R)-3-Hydroxyacyl-[acyl-carrier protein] <=> trans-2,3-Dehydroacyl-[acyl-carrier protein] + H2O (R10208, EC 4.2.1.59). Catalysed by 3-hydroxyacyl-[acyl-carrier-protein] dehydratase: fabZ.
* UDP-N-acetylmuramoyl-L-alanine <=> UDP-N-acetylmuramoyl-L-alanyl-D-glutamate. ATP + UDP-N-acetylmuramoyl-L-alanine + D-Glutamate <=> ADP + Orthophosphate + UDP-N-acetylmuramoyl-L-alanyl-D-glutamate (R02783, EC 6.3.2.9). Catalysed by UDP-N-acetylmuramoylalanine--D-glutamate ligase: murD (HMPREF0389_00306).
* UDP-N-acetylmuramoyl-L-alanyl-gamma-D-glutamyl-L-lysine <=> UDPMurNAc(oyl-L-Ala-D-gamma-Glu-L-Lys-D-Ala-D-Ala). ATP + UDP-N-acetylmuramoyl-L-alanyl-gamma-D-glutamyl-L-lysine + D-Alanyl-D-alanine <=> ADP + Orthophosphate + UDPMurNAc(oyl-L-Ala-D-gamma-Glu-L-Lys-D-Ala-D-Ala) (R04573, EC 6.3.2.10). Catalysed by UDP-N-acetylmuramoyl-tripeptide--D-alanyl-D-alanine ligase: murF.
* UDPMurNAc(oyl-L-Ala-D-gamma-Glu-L-Lys-D-Ala-D-Ala) <=> MurAc(oyl-L-Ala-D-gamma-Glu-L-Lys-D-Ala-D-Ala)-diphospho-undecaprenol. UDPMurNAc(oyl-L-Ala-D-gamma-Glu-L-Lys-D-Ala-D-Ala) + di-trans,poly-cis-Undecaprenyl phosphate <=> UMP + MurAc(oyl-L-Ala-D-gamma-Glu-L-Lys-D-Ala-D-Ala)-diphospho-undecaprenol (R05629, EC 2.7.8.13). Catalysed by phospho-N-acetylmuramoyl-pentapeptide-transferase: mraY.
* MurAc(oyl-L-Ala-D-gamma-Glu-L-Lys-D-Ala-D-Ala)-diphospho-undecaprenol <=> Undecaprenyl-diphospho-N-acetylmuramoyl-(N-acetylglucosamine)-L-alanyl-gamma-D-glutamyl-L-lysyl-D-alanyl-D-alanine. MurAc(oyl-L-Ala-D-gamma-Glu-L-Lys-D-Ala-D-Ala)-diphospho-undecaprenol + UDP-N-acetyl-alpha-D-glucosamine <=> Undecaprenyl-diphospho-N-acetylmuramoyl-(N-acetylglucosamine)-L-alanyl-gamma-D-glutamyl-L-lysyl-D-alanyl-D-alanine + UDP (R05662, EC 2.4.1.227). Catalysed by UDP-N-acetylglucosamine--N-acetylmuramyl-(pentapeptide) pyrophosphoryl-undecaprenol N-acetylglucosamine transferase: murG.
* Pantetheine <=> Pantetheine 4'-phosphate. ATP + Pantetheine <=> ADP + Pantetheine 4'-phosphate (R02971, EC 2.7.1.33). Catalysed by type III pantothenate kinase: HMPREF0389_00144.
* UDP-N-acetylmuramoyl-L-alanine <=> UDP-N-acetylmuramate. ATP + UDP-N-acetylmuramate + L-Alanine <=> ADP + Orthophosphate + UDP-N-acetylmuramoyl-L-alanine (R03193, EC 6.3.2.8). Catalysed by UDP-N-acetylmuramate--alanine ligase: murC (HMPREF0389_00592).
* 4-Trimethylammoniobutanal <=> 4-Trimethylammoniobutanoate. 4-Trimethylammoniobutanal + NAD+ + H2O <=> 4-Trimethylammoniobutanoate + NADH + H+ (R03283, EC 1.2.1.3). Catalysed by aldehyde dehydrogenase (NAD+): HMPREF0389_01027.
* Carbamate <=> Carbamoyl phosphate. ATP + Carbamate <=> ADP + Carbamoyl phosphate (R01395, EC 2.7.2.2). Catalysed by carbamate kinase: arcC.
* D-Allose 6-phosphate <=> D-Allulose 6-phosphate (R09030, EC 5.3.1.6). Catalysed by ribose 5-phosphate isomerase B: rpiB.
* L-Selenocysteine <=> L-Alanine + Hydrogen selenide. L-Selenocysteine + Reduced acceptor <=> Hydrogen selenide + L-Alanine + Acceptor (R03599, EC 4.4.1.16). Catalysed by cysteine desulfurase / selenocysteine lyase: sufS (HMPREF0389_01106).
* Glutaminyl-tRNA <=> L-Glutamyl-tRNA(Gln). Glutaminyl-tRNA + L-Glutamate + Orthophosphate + ADP <=> L-Glutamyl-tRNA(Gln) + L-Glutamine + ATP + H2O (R03905, EC 6.3.5.7). Catalysed by aspartyl-tRNA(Asn)/glutamyl-tRNA(Gln) amidotransferase subunit A: gatA (HMPREF0389_00479); aspartyl-tRNA(Asn)/glutamyl-tRNA(Gln) amidotransferase subunit B: gatB (HMPREF0389_00478); aspartyl-tRNA(Asn)/glutamyl-tRNA(Gln) amidotransferase subunit C: gatC (HMPREF0389_00480).
* L-Glutamyl-tRNA(Gln) <=> L-Glutamate. ATP + L-Glutamate + tRNA(Gln) <=> AMP + Diphosphate + L-Glutamyl-tRNA(Gln) (R03651, EC 6.1.1.24). Catalysed by nondiscriminating glutamyl-tRNA synthetase: gltX.
* 2-Hydroxyglutarate <=> 2-Hydroxyglutaryl-CoA. Acetyl-CoA + 2-Hydroxyglutarate <=> Acetate + 2-Hydroxyglutaryl-CoA (R04000, EC 2.8.3.12). Catalysed by glutaconate CoA-transferase, subunit A: gctA (HMPREF0389_01469); glutaconate CoA-transferase, subunit B: gctB (HMPREF0389_01470).
* 2-Methylbut-2-enoyl-CoA <=> (S)-2-Methylbutanoyl-CoA. (S)-2-Methylbutanoyl-CoA + Acceptor <=> 2-Methylbut-2-enoyl-CoA + Reduced acceptor (R03172, EC 1.3.8.1). Catalysed by butyryl-CoA dehydrogenase: HMPREF0389_00744.
* 5-Hydroxyindoleacetaldehyde <=> 5-Hydroxyindoleacetate. 5-Hydroxyindoleacetaldehyde + NAD+ + H2O <=> 5-Hydroxyindoleacetate + H+ + NADH (R04903, EC 1.2.1.3). Catalysed by aldehyde dehydrogenase (NAD+): HMPREF0389_01027.
* L-Selenomethionine <=> Methaneselenol. L-Selenomethionine + H2O <=> Methaneselenol + Ammonia + 2-Oxobutanoate (R04770, EC 4.4.1.11). Catalysed by methionine-gamma-lyase: HMPREF0389_00696.
* L-Selenomethionine <=> Selenomethionyl-tRNA(Met). ATP + L-Selenomethionine + tRNA(Met) <=> AMP + Diphosphate + Selenomethionyl-tRNA(Met) (R04773, EC 6.1.1.10). Catalysed by methionyl-tRNA synthetase: metG (HMPREF0389_00351).
* trans-3-Chloroacrylic acid <=> trans-3-Chloroallyl aldehyde. trans-3-Chloroallyl aldehyde + H2O <=> trans-3-Chloroacrylic acid + 2 H+ (R05237, EC 1.2.1.3). Catalysed by aldehyde dehydrogenase (NAD+): HMPREF0389_01027.
* cis-3-Chloroacrylic acid <=> cis-3-Chloroallyl aldehyde. cis-3-Chloroallyl aldehyde + H2O <=> cis-3-Chloroacrylic acid + 2 H+ (R05238, EC 1.2.1.3). Catalysed by aldehyde dehydrogenase (NAD+): HMPREF0389_01027.
* Chloroacetic acid <=> Chloroacetaldehyde. Chloroacetaldehyde + NAD+ + H2O <=> Chloroacetic acid + NADH + H+ (R05286, EC 1.2.1.3). Catalysed by aldehyde dehydrogenase (NAD+): HMPREF0389_01027.
* Propane-1,2-diol <=> Hydroxyacetone. Propane-1,2-diol + NAD+ <=> Hydroxyacetone + NADH + H+ (R10717, EC 1.1.1.6). Catalysed by glycerol dehydrogenase: HMPREF0389_00676.
* Acyl-[acyl-carrier protein] <=> Acyl phosphate. Acyl-[acyl-carrier protein] + Orthophosphate <=> Acyl phosphate + Acyl-carrier protein (R12240, EC 2.3.1.274). Catalysed by phosphate acyltransferase: plsX (HMPREF0389_00709).
* Acyl-[acyl-carrier protein] + Malonyl-[acyl-carrier protein] <=> 3-Oxoacyl-[acyl-carrier protein] + CO2 + Acyl-carrier protein (R02768, EC 2.3.1.179). Catalysed by 3-oxoacyl-[acyl-carrier-protein] synthase II: fabF.

Other genes on the map
* atpB (HMPREF0389_01492): F-type H+-transporting ATPase subunit a [K02108]
* atpF (HMPREF0389_01495): F-type H+-transporting ATPase subunit b [K02109]
* atpE (HMPREF0389_01493): ATP synthase F0, C subunit [K02110]
* atpE (HMPREF0389_01494): ATP synthase F0, C subunit [K02110]
* atpA (HMPREF0389_01497): ATP synthase F1, alpha subunit [K02111; EC 7.1.2.2, 7.2.2.1]
* atpD (HMPREF0389_01499): ATP synthase F1, beta subunit [K02112; EC 7.1.2.2, 7.2.2.1]
* atpH (HMPREF0389_01496): F-type H+-transporting ATPase subunit delta [K02113]
* atpC (HMPREF0389_01500): F-type H+-transporting ATPase subunit epsilon [K02114]
* atpG (HMPREF0389_01498): F-type H+-transporting ATPase subunit gamma [K02115]
* HMPREF0389_01301: ATP synthase ab domain protein [K02117; EC 7.1.2.2, 7.2.2.1]
* HMPREF0389_01514: transglycosylase [K05366; EC 2.4.99.28, 3.4.16.4]
* HMPREF0389_00555: penicillin-binding protein, transpeptidase domain protein [K05515; EC 3.4.16.4]
* HMPREF0389_00485: serine-type D-Ala-D-Ala carboxypeptidase [K07258; EC 3.4.16.4]
* HMPREF0389_00303: putative stage V sporulation protein D [K08384]

Modules complete in this genome
* Cysteine biosynthesis, serine => cysteine (M00021)
* Ornithine biosynthesis, glutamate => ornithine (M00028)
* C1-unit interconversion, prokaryotes (M00140)
* Glycolysis, core module involving three-carbon compounds (M00002)
* Gluconeogenesis, oxaloacetate => fructose-6P (M00003)
* PRPP biosynthesis, ribose-5P => PRPP (M00005)
* NAD biosynthesis, aspartate => quinolinate => NAD (M00115)
* Proline biosynthesis, glutamate => proline (M00015)
* Threonine biosynthesis, aspartate => homoserine => threonine (M00018)
* Coenzyme A biosynthesis, pantothenate => CoA (M00120)
* F-type ATPase, prokaryotes and chloroplasts (M00157)
* Phosphate acetyltransferase-acetate kinase pathway, acetyl-CoA => acetate (M00579)
* Fatty acid biosynthesis, elongation (M00083)
* Pyruvate oxidation, pyruvate => acetyl-CoA (M00307)
* Phosphatidylethanolamine (PE) biosynthesis, PA => PS => PE (M00093)
* UDP-GlcNAc biosynthesis, prokaryotes, Fru-6P => UDP-GlcNAc (M00909)
* UDP-MurNAc biosynthesis, Fru-6P => UDP-MurNAc (M00995)
